A KEGG organism pathway
Organism: Vibrio cholerae O1 2010EL-1786 (Prokaryotes > Bacteria > other Gammaproteobacteria > Vibrio)
Derived from the reference map by orthology, which does not show that the pathway is active here.
Only part of this genome's gene assignments is listed here. (part 7 of 8)

Further reactions:
* CTP <=> CMP. CTP + H2O <=> CMP + Diphosphate (R00515, EC 3.6.1.9, 3.6.1.-). Catalysed by nucleoside triphosphate diphosphatase: mazG; nucleoside triphosphate pyrophosphatase: maf (Vch1786_I2727).
* CMP <=> Cytosine. CMP + H2O <=> Cytosine + D-Ribose 5-phosphate (R00510, EC 3.2.2.10). Catalysed by pyrimidine/purine-5'-nucleotide nucleosidase: Vch1786_I0405.
* CMP <=> Cytidine. CMP + H2O <=> Cytidine + Orthophosphate (R00511, EC 3.1.3.5, 3.1.3.-). Catalysed by 5'-nucleotidase: Vch1786_II0234; 5'/3'-nucleotidase: surE; pyrimidine 5'-nucleotidase: Vch1786_II0293; 5'-nucleotidase / UDP-sugar diphosphatase: ushA.
* Cytidine <=> Uridine. Cytidine + H2O <=> Uridine + Ammonia (R01878, EC 3.5.4.5). Catalysed by cytidine deaminase: cdd (Vch1786_I0736).
* Cytidine <=> Cytosine. Cytidine + Orthophosphate <=> Cytosine + alpha-D-Ribose 1-phosphate (R02296, EC 2.4.2.2). Catalysed by purine/pyrimidine-nucleoside phosphorylase: Vch1786_II0656.
* CMP <=> Cytidine. ATP + Cytidine <=> ADP + CMP (R00513, EC 2.7.1.48). Catalysed by uridine kinase: udk (Vch1786_I0541).
* CMP <=> Cytidine. UTP + Cytidine <=> UDP + CMP (R00516). Catalysed by uridine kinase: udk.
* CMP <=> Cytidine. GTP + Cytidine <=> GDP + CMP (R00517, EC 2.7.1.48). Catalysed by uridine kinase: udk.
* CMP <=> Cytidine. dATP + Cytidine <=> dADP + CMP (R01548). Catalysed by uridine kinase: udk.
* CMP <=> Cytidine. dGTP + Cytidine <=> dGDP + CMP (R02091). Catalysed by uridine kinase: udk.
* CMP <=> Cytidine. dCTP + Cytidine <=> dCDP + CMP (R02371). Catalysed by uridine kinase: udk.
* CMP <=> Cytidine. dUTP + Cytidine <=> dUDP + CMP (R02372). Catalysed by uridine kinase: udk.
* CDP <=> CMP. ATP + CMP <=> ADP + CDP (R00512, EC 2.7.4.25). Catalysed by CMP/dCMP kinase: cmk (Vch1786_I1407).
* dUDP <=> dUMP. ATP + dUMP <=> ADP + dUDP (R02098, EC 2.7.4.9). Catalysed by dTMP kinase: tmk.
* dUMP <=> dCMP. dCMP + H2O <=> dUMP + Ammonia (R01663, EC 3.5.4.12). Catalysed by dCMP deaminase: Vch1786_II0529.
* dUTP <=> UTP. UTP + Formate <=> dUTP + CO2 + H2O (R11635, EC 1.1.98.6). Catalysed by ribonucleoside-triphosphate reductase (formate): Vch1786_II0201.
* CTP <=> dCTP. CTP + Formate <=> dCTP + CO2 + H2O (R11636, EC 1.1.98.6). Catalysed by ribonucleoside-triphosphate reductase (formate): Vch1786_II0201.
* Glutaconyl-1-CoA <=> Crotonoyl-CoA. Glutaconyl-1-CoA <=> Crotonoyl-CoA + CO2 (R03028, EC 1.3.8.6, 7.2.4.5). Catalysed by carboxybiotin decarboxylase: Vch1786_I0298, Vch1786_I2864.
* L-Serine <=> D-Serine (R00589, EC 5.1.1.10). Catalysed by amino-acid racemase: alr.
* D-Serine <=> Pyruvate. D-Serine <=> Pyruvate + Ammonia (R00221, EC 4.3.1.18). Catalysed by D-serine dehydratase: dsdA (Vch1786_II0563).
* L-Serine <=> Dehydroalanine. L-Serine <=> Dehydroalanine + H2O (R00590, EC 4.3.1.17). Catalysed by L-serine dehydratase: Vch1786_I0802, Vch1786_II0349.
* L-Serine <=> 5,10-Methylenetetrahydromethanopterin. L-Serine + 5,6,7,8-Tetrahydromethanopterin <=> 5,10-Methylenetetrahydromethanopterin + Glycine + H2O (R09099, EC 2.1.2.1). Catalysed by glycine hydroxymethyltransferase: glyA, Vch1786_II0024.
* Chitin <=> N-Acetyl-D-glucosamine. Chitin + H2O <=> N-Acetyl-D-glucosamine + Chitin (R01206, EC 3.2.1.14). Catalysed by chitinase: Vch1786_I1444, Vch1786_II0823.
* Chitin <=> Chitobiose. Chitin + H2O <=> Chitobiose + Chitin (R02334, EC 3.2.1.14). Catalysed by chitinase: Vch1786_I1444, Vch1786_II0823.
* Chitobiose <=> N-Acetyl-D-glucosamine. Chitobiose + H2O <=> 2 N-Acetyl-D-glucosamine (R00022, EC 3.2.1.52). Catalysed by beta-N-acetylhexosaminidase: exoII (Vch1786_I0196); hexosaminidase: chb-1, chb-2.
* Chitobiose <=> N-Acetyl-alpha-D-glucosamine 1-phosphate. Chitobiose + Orthophosphate <=> N-Acetyl-D-glucosamine + N-Acetyl-alpha-D-glucosamine 1-phosphate (R09942, EC 2.4.1.280). Catalysed by N,N'-diacetylchitobiose phosphorylase: Vch1786_I0020.
* Uroporphyrinogen I <=> Coproporphyrinogen I. Uroporphyrinogen I <=> Coproporphyrinogen I + 4 CO2 (R04972, EC 4.1.1.37). Catalysed by uroporphyrinogen decarboxylase: hemE.
* Hydroxyproline <=> L-1-Pyrroline-3-hydroxy-5-carboxylate. Hydroxyproline + NAD+ <=> L-1-Pyrroline-3-hydroxy-5-carboxylate + NADH + H+ (R03291, EC 1.5.1.2). Catalysed by pyrroline-5-carboxylate reductase: Vch1786_I2781.
* Hydroxyproline <=> L-1-Pyrroline-3-hydroxy-5-carboxylate. Hydroxyproline + NADP+ <=> L-1-Pyrroline-3-hydroxy-5-carboxylate + NADPH + H+ (R03293, EC 1.5.1.2). Catalysed by pyrroline-5-carboxylate reductase: Vch1786_I2781.
* alpha-D-Ribose 1-phosphate <=> D-Ribose 5-phosphate (R01057, EC 5.4.2.2, 5.4.2.7). Catalysed by phosphoglucomutase: Vch1786_I1588; phosphopentomutase: Vch1786_I1838.
* UMP <=> UTP. UTP + H2O <=> UMP + Diphosphate (R00662, EC 3.6.1.9, 3.6.1.-). Catalysed by nucleoside triphosphate diphosphatase: mazG; nucleoside triphosphate pyrophosphatase: maf; UTP pyrophosphatase: Vch1786_I1115.
* UMP <=> Uridine. UMP + H2O <=> Uridine + Orthophosphate (R00963, EC 3.1.3.5, 3.1.3.-). Catalysed by 5'-nucleotidase: Vch1786_II0234; 5'/3'-nucleotidase: surE; pyrimidine 5'-nucleotidase: Vch1786_II0293; 5'-nucleotidase / UDP-sugar diphosphatase: ushA.
* UMP <=> Uracil. UMP + Diphosphate <=> Uracil + 5-Phospho-alpha-D-ribose 1-diphosphate (R00966, EC 2.4.2.9). Catalysed by uracil phosphoribosyltransferase: upp (Vch1786_I1719).
* UMP <=> Uridine. UTP + Uridine <=> UDP + UMP (R00967). Catalysed by uridine kinase: udk.
* UMP <=> Uridine. GTP + Uridine <=> GDP + UMP (R00968, EC 2.7.1.48). Catalysed by uridine kinase: udk.
* UMP <=> Uridine. ITP + Uridine <=> IDP + UMP (R00970). Catalysed by uridine kinase: udk.
* UMP <=> Uridine. dGTP + Uridine <=> dGDP + UMP (R01880). Catalysed by uridine kinase: udk.
* UMP <=> Uridine. dTTP + Uridine <=> dTDP + UMP (R02097). Catalysed by uridine kinase: udk.
* UMP <=> Uridine. dCTP + Uridine <=> dCDP + UMP (R02327). Catalysed by uridine kinase: udk.
* UMP <=> Uridine. dUTP + Uridine <=> dUDP + UMP (R02332). Catalysed by uridine kinase: udk.
* UMP <=> Uracil. UMP + H2O <=> Uracil + D-Ribose 5-phosphate (R12955, EC 3.2.2.10). Catalysed by pyrimidine/purine-5'-nucleotide nucleosidase: Vch1786_I0405.
* Riboflavin <=> FMN. FMN + H2O <=> Riboflavin + Orthophosphate (R00548, EC 3.1.3.102). Catalysed by FMN hydrolase / 5-amino-6-(5-phospho-D-ribitylamino)uracil phosphatase: Vch1786_I2280.
* Thiamin diphosphate <=> Thiamin monophosphate. Thiamin diphosphate + H2O <=> Thiamin monophosphate + Orthophosphate (R00615, EC 3.6.1.-). Catalysed by ribosome biogenesis GTPase / thiamine phosphate phosphatase: rsgA.
* Thiamin diphosphate <=> Thiamin triphosphate. Thiamin diphosphate + ADP <=> Thiamin triphosphate + AMP (R11319, EC 2.7.4.3). Catalysed by adenylate kinase: adk.
* Inositol 1-phosphate <=> myo-Inositol. Inositol 1-phosphate + H2O <=> myo-Inositol + Orthophosphate (R01185, EC 3.1.3.25). Catalysed by myo-inositol-1(or 4)-monophosphatase: Vch1786_I0251.
* Menaquinone <=> Menaquinol. Menaquinone + H+ + NADH <=> Menaquinol + NAD+ (R02964, EC 1.6.5.2). Catalysed by NAD(P)H dehydrogenase (quinone): wrbA (Vch1786_I1655).
* 2-Polyprenyl-6-methoxyphenol <=> 2-Polyprenyl-6-methoxy-1,4-benzoquinone. 2-Polyprenyl-6-methoxyphenol + Oxygen <=> 2-Polyprenyl-6-methoxy-1,4-benzoquinone + H2O (R08773, EC 1.14.13.-). Catalysed by 2-octaprenyl-6-methoxyphenol hydroxylase: ubiH.
* 2-Polyprenyl-6-methoxy-1,4-benzoquinone <=> 2-Polyprenyl-3-methyl-6-methoxy-1,4-benzoquinone. 2-Polyprenyl-6-methoxy-1,4-benzoquinone + S-Adenosyl-L-methionine <=> 2-Polyprenyl-3-methyl-6-methoxy-1,4-benzoquinone + S-Adenosyl-L-homocysteine (R08774). Catalysed by demethylmenaquinone methyltransferase / 2-methoxy-6-polyprenyl-1,4-benzoquinol methylase: ubiE.
* 2-Polyprenyl-3-methyl-6-methoxy-1,4-benzoquinone <=> 2-Polyprenyl-3-methyl-5-hydroxy-6-methoxy-1,4-benzoquinone. 2-Polyprenyl-3-methyl-6-methoxy-1,4-benzoquinone + Reduced acceptor + Oxygen <=> 2-Polyprenyl-3-methyl-5-hydroxy-6-methoxy-1,4-benzoquinone + Acceptor + H2O (R08775, EC 1.14.13.-). Catalysed by 3-demethoxyubiquinol 3-hydroxylase: Vch1786_I0467.
* Links Ubiquinol and Ubiquinone. 2 Ubiquinol + Oxygen + 4 H+ <=> 2 Ubiquinone + 2 H2O + 4 H+ (R11325, EC 7.1.1.7). Catalysed by cytochrome bd ubiquinol oxidase subunit I: qxtA (Vch1786_I1068), Vch1786_I1336, Vch1786_II0560; cytochrome bd ubiquinol oxidase subunit II: qxtB (Vch1786_I1067), Vch1786_I1335, Vch1786_II0561.
* L-Aspartate 4-semialdehyde <=> Carboxynorspermidine. 1,3-Diaminopropane + L-Aspartate 4-semialdehyde + NADPH + H+ <=> Carboxynorspermidine + H2O + NADP+ (R09080, EC 1.5.1.43). Catalysed by carboxynorspermidine synthase: Vch1786_I1124.
* Carboxynorspermidine <=> Norspermidine. Carboxynorspermidine <=> Norspermidine + CO2 (R09082, EC 4.1.1.96). Catalysed by carboxynorspermidine decarboxylase: nspC (Vch1786_I1123).
* meso-2,6-Diaminoheptanedioate <=> UDP-N-acetylmuramoyl-L-alanyl-gamma-D-glutamyl-meso-2,6-diaminopimelate. ATP + UDP-N-acetylmuramoyl-L-alanyl-D-glutamate + meso-2,6-Diaminoheptanedioate <=> ADP + Orthophosphate + UDP-N-acetylmuramoyl-L-alanyl-gamma-D-glutamyl-meso-2,6-diaminopimelate (R02788, EC 6.3.2.13). Catalysed by UDP-N-acetylmuramoyl-L-alanyl-D-glutamate--2,6-diaminopimelate ligase: murE (Vch1786_I1897).
* UDP-N-acetylmuramoyl-L-alanyl-gamma-D-glutamyl-meso-2,6-diaminopimelate <=> UDP-N-acetylmuramoyl-L-alanyl-D-glutamyl-6-carboxy-L-lysyl-D-alanyl-D-alanine. ATP + UDP-N-acetylmuramoyl-L-alanyl-gamma-D-glutamyl-meso-2,6-diaminopimelate + D-Alanyl-D-alanine <=> ADP + Orthophosphate + UDP-N-acetylmuramoyl-L-alanyl-D-glutamyl-6-carboxy-L-lysyl-D-alanyl-D-alanine (R04617, EC 6.3.2.10). Catalysed by UDP-N-acetylmuramoyl-tripeptide--D-alanyl-D-alanine ligase: murF (Vch1786_I1896).
* UDP-N-acetylmuramoyl-L-alanyl-D-glutamyl-6-carboxy-L-lysyl-D-alanyl-D-alanine <=> Undecaprenyl-diphospho-N-acetylmuramoyl-L-alanyl-D-glutamyl-meso-2,6-diaminopimeloyl-D-alanyl-D-alanine. UDP-N-acetylmuramoyl-L-alanyl-D-glutamyl-6-carboxy-L-lysyl-D-alanyl-D-alanine + di-trans,poly-cis-Undecaprenyl phosphate <=> UMP + Undecaprenyl-diphospho-N-acetylmuramoyl-L-alanyl-D-glutamyl-meso-2,6-diaminopimeloyl-D-alanyl-D-alanine (R05630, EC 2.7.8.13). Catalysed by phospho-N-acetylmuramoyl-pentapeptide-transferase: mraY (Vch1786_I1895).
* Undecaprenyl-diphospho-N-acetylmuramoyl-L-alanyl-D-glutamyl-meso-2,6-diaminopimeloyl-D-alanyl-D-alanine <=> Undecaprenyl-diphospho-N-acetylmuramoyl-(N-acetylglucosamine)-L-alanyl-D-glutamyl-meso-2,6-diaminopimeloyl-D-alanyl-D-alanine. Undecaprenyl-diphospho-N-acetylmuramoyl-L-alanyl-D-glutamyl-meso-2,6-diaminopimeloyl-D-alanyl-D-alanine + UDP-N-acetyl-alpha-D-glucosamine <=> Undecaprenyl-diphospho-N-acetylmuramoyl-(N-acetylglucosamine)-L-alanyl-D-glutamyl-meso-2,6-diaminopimeloyl-D-alanyl-D-alanine + UDP (R05032, EC 2.4.1.227). Catalysed by UDP-N-acetylglucosamine--N-acetylmuramyl-(pentapeptide) pyrophosphoryl-undecaprenol N-acetylglucosamine transferase: murG (Vch1786_I1892).
* UDP-glucose <=> D-Glucose 1-phosphate. UDP-glucose + H2O <=> UMP + D-Glucose 1-phosphate (R00287, EC 3.6.1.9). Catalysed by nucleoside triphosphate diphosphatase: mazG.
* Sucrose <=> D-Glucose + D-Fructose. Sucrose + H2O <=> D-Fructose + D-Glucose (R00801, EC 3.2.1.26). Catalysed by beta-fructofuranosidase: cscA (Vch1786_II0339).
* alpha,alpha'-Trehalose 6-phosphate <=> D-Glucose. H2O + alpha,alpha'-Trehalose 6-phosphate <=> D-Glucose + D-Glucose 6-phosphate (R00837, EC 3.2.1.93). Catalysed by trehalose-6-phosphate hydrolase: treC (Vch1786_I0417).
* D-Glucuronolactone <=> D-Glucarate. D-Glucuronolactone + NAD+ + 2 H2O <=> D-Glucarate + NADH + H+ (R02957, EC 1.2.1.3). Catalysed by aldehyde dehydrogenase (NAD+): Vch1786_I0326.
* O-Succinyl-L-homoserine <=> 2-Oxobutanoate. O-Succinyl-L-homoserine + H2O <=> 2-Oxobutanoate + Succinate + Ammonia (R00999, EC 2.5.1.48). Catalysed by cystathionine gamma-synthase: metB.
* O-Succinyl-L-homoserine <=> L-Homocysteine. O-Succinyl-L-homoserine + Hydrogen sulfide <=> L-Homocysteine + Succinate (R01288, EC 2.5.1.48). Catalysed by cystathionine gamma-synthase: metB.
* Indole-3-acetaldehyde <=> Indole-3-acetate. Indole-3-acetaldehyde + NAD+ + H2O <=> Indole-3-acetate + NADH + H+ (R02678, EC 1.2.1.3). Catalysed by aldehyde dehydrogenase (NAD+): Vch1786_I0326.
* 3-Hydroxyanthranilate <=> Cinnavalininate. 2 3-Hydroxyanthranilate + 4 Oxygen <=> Cinnavalininate + 2 Superoxide + 2 Hydrogen peroxide + 2 H+ (R02670, EC 1.11.1.21, 1.11.1.6). Catalysed by catalase: katB; catalase-peroxidase: Vch1786_I1059.
* Nicotinate D-ribonucleotide <=> Nicotinate. Nicotinate D-ribonucleotide + Diphosphate + ADP + Orthophosphate <=> Nicotinate + 5-Phospho-alpha-D-ribose 1-diphosphate + ATP + H2O + H+ (R01724, EC 6.3.4.21). Catalysed by nicotinate phosphoribosyltransferase: pncB (Vch1786_II0893).
* Nicotinate <=> Nicotinamide. Nicotinamide + H2O <=> Nicotinate + Ammonia (R01268, EC 3.5.1.19). Catalysed by nicotinamidase/pyrazinamidase: Vch1786_II0397.
* Nicotinate D-ribonucleotide <=> Deamino-NAD+. Deamino-NAD+ + H2O <=> AMP + Nicotinate D-ribonucleotide (R03004, EC 3.6.1.22, 3.6.1.9). Catalysed by NAD+ diphosphatase: nudC (Vch1786_I2624); nucleoside triphosphate diphosphatase: mazG.
* Nicotinate D-ribonucleotide <=> Nicotinate D-ribonucleoside. Nicotinate D-ribonucleotide + H2O <=> Nicotinate D-ribonucleoside + Orthophosphate (R03346, EC 3.1.3.5). Catalysed by 5'-nucleotidase: Vch1786_II0234; 5'/3'-nucleotidase: surE; 5'-nucleotidase / UDP-sugar diphosphatase: ushA.
* Nicotinate D-ribonucleoside <=> Nicotinate. Nicotinate D-ribonucleoside + Orthophosphate <=> Nicotinate + alpha-D-Ribose 1-phosphate + H+ (R02295, EC 2.4.2.1). Catalysed by purine-nucleoside phosphorylase: deoD, Vch1786_II0848.
* NAD+ <=> NADP+. ATP + NAD+ <=> ADP + NADP+ (R00104, EC 2.7.1.23). Catalysed by NAD+ kinase: ppnK (Vch1786_I0358).
* NAD+ <=> NADP+. NADPH + NAD+ <=> NADP+ + NADH (R00112, EC 1.6.1.1). Catalysed by NAD(P) transhydrogenase: Vch1786_I2258.
* NAD+ <=> Nicotinamide. NAD+ + Histone N6-acetyl-L-lysine + H2O <=> Nicotinamide + Histone-L-lysine + O-Acetyl-ADP-ribose + H+ (R10633, EC 2.3.1.286). Catalysed by NAD-dependent protein deacetylase/lipoamidase: cobB (Vch1786_I1007).
* NAD+ <=> Nicotinamide. NAD+ + Protein N6-acetyl-L-lysine + H2O <=> Nicotinamide + Protein lysine + O-Acetyl-ADP-ribose + H+ (R10634, EC 2.3.1.286). Catalysed by NAD-dependent protein deacetylase/lipoamidase: cobB.
* NAD+ <=> NADP+. NADPH + NAD+ + H+ <=> NADP+ + NADH + H+ (R13176, EC 7.1.1.1). Catalysed by proton-translocating NAD(P)+ transhydrogenase subunit alpha: pntA (Vch1786_II0251); proton-translocating NAD(P)+ transhydrogenase subunit beta: pntB (Vch1786_II0252).
* dGDP <=> dGTP. dGTP + Pyruvate <=> dGDP + Phosphoenolpyruvate (R01858, EC 2.7.1.40). Catalysed by pyruvate kinase: Vch1786_I1499, pykF, Vch1786_II0393.
* dGDP <=> dGMP. ATP + dGMP <=> ADP + dGDP (R02090, EC 2.7.4.8). Catalysed by guanylate kinase: gmk.
* dCDP <=> dCMP. ATP + dCMP <=> ADP + dCDP (R01665, EC 2.7.4.25). Catalysed by CMP/dCMP kinase: cmk.
* L-Alanine <=> Pyruvate. L-Alanine + NAD+ + H2O <=> Pyruvate + Ammonia + NADH + H+ (R00396, EC 1.4.1.1). Catalysed by alanine dehydrogenase: ald (Vch1786_I1396).
* L-Alanine <=> D-Alanine (R00401, EC 5.1.1.1). Catalysed by alanine racemase: alr (Vch1786_I2675).
* Formate <=> CO2. Formate + NAD+ <=> H+ + CO2 + NADH (R00519, EC 1.17.1.9). Catalysed by formate dehydrogenase major subunit: Vch1786_I1011; formate dehydrogenase iron-sulfur subunit: fdhB (Vch1786_I1010); formate dehydrogenase subunit gamma: fdnI (Vch1786_I1009).
* L-Citrulline <=> L-Arginine. L-Arginine + H2O <=> L-Citrulline + Ammonia (R00552, EC 3.5.3.6). Catalysed by arginine deiminase: arcA (Vch1786_I2732).
* L-Arginine <=> D-Arginine (R00567, EC 5.1.1.10). Catalysed by amino-acid racemase: alr.
* Indole <=> L-Tryptophan. L-Tryptophan + H2O <=> Indole + Pyruvate + Ammonia (R00673, EC 4.1.99.1). Catalysed by tryptophanase: tnaA (Vch1786_II0954).
* Indole <=> L-Tryptophan. L-Serine + Indole <=> L-Tryptophan + H2O (R00674, EC 4.2.1.20). Catalysed by tryptophan synthase alpha chain: trpA; tryptophan synthase beta chain: Vch1786_I0674.
* Pyridoxal phosphate <=> Pyridoxamine phosphate. Pyridoxamine phosphate + H2O + Oxygen <=> Pyridoxal phosphate + Ammonia + Hydrogen peroxide (R00277, EC 1.4.3.5). Catalysed by pyridoxamine 5'-phosphate oxidase: pdxH.
* D-Gluconic acid <=> 6-Phospho-D-gluconate. ATP + D-Gluconic acid <=> ADP + 6-Phospho-D-gluconate (R01737, EC 2.7.1.12). Catalysed by gluconokinase: gntV (Vch1786_I2572).
* O-Phospho-L-serine <=> L-Cysteine. O-Phospho-L-serine + Hydrogen sulfide <=> L-Cysteine + Orthophosphate (R07274, EC 2.5.1.47). Catalysed by cysteine synthase: Vch1786_I0472, Vch1786_I0564.
* Thymine <=> Thymidine. Thymidine + Orthophosphate <=> Thymine + 2-Deoxy-D-ribose 1-phosphate (R01570, EC 2.4.2.2, 2.4.2.4). Catalysed by thymidine phosphorylase: deoA (Vch1786_I1839); purine/pyrimidine-nucleoside phosphorylase: Vch1786_II0656.
* Thymidine <=> dTMP. ATP + Thymidine <=> ADP + dTMP (R01567, EC 2.7.1.21). Catalysed by thymidine kinase: tdk (Vch1786_I0671).
* dTTP <=> dTMP. dTTP + H2O <=> dTMP + Diphosphate (R11323, EC 3.6.1.9, 3.6.1.-). Catalysed by nucleoside triphosphate diphosphatase: mazG; nucleoside triphosphate pyrophosphatase: maf.
* dTMP <=> Thymine. dTMP + H2O <=> Thymine + 2-Deoxy-D-ribose 1-phosphate (R12956, EC 3.2.2.10). Catalysed by pyrimidine/purine-5'-nucleotide nucleosidase: Vch1786_I0405.
* Thymidine <=> dTMP. dTMP + H2O <=> Thymidine + Orthophosphate (R01569, EC 3.1.3.5, 3.1.3.89, 3.1.3.-). Catalysed by 5'-nucleotidase: Vch1786_II0234; 5'/3'-nucleotidase: surE; 5'-deoxynucleotidase: Vch1786_I1470; pyrimidine 5'-nucleotidase: Vch1786_II0293; 5'-nucleotidase / UDP-sugar diphosphatase: ushA.
* 7,8-Diaminononanoate <=> 8-Amino-7-(carboxyamino)nonanoate. 7,8-Diaminononanoate + CO2 <=> 8-Amino-7-(carboxyamino)nonanoate (R12933, EC 6.3.3.3). Catalysed by dethiobiotin synthetase: bioD.
* 3-Hydroxypimeloyl-CoA <=> 3-Oxopimeloyl-CoA. 3-Hydroxypimeloyl-CoA + NAD+ <=> 3-Oxopimeloyl-CoA + NADH + H+ (R05305, EC 1.1.1.35). Catalysed by 3-hydroxyacyl-CoA dehydrogenase / enoyl-CoA hydratase / 3-hydroxybutyryl-CoA epimerase: fadJ; 3-hydroxyacyl-CoA dehydrogenase / enoyl-CoA hydratase / 3-hydroxybutyryl-CoA epimerase / enoyl-CoA isomerase: fadB.
* 3-Oxopimeloyl-CoA <=> Glutaryl-CoA. 3-Oxopimeloyl-CoA + CoA <=> Glutaryl-CoA + Acetyl-CoA (R05586, EC 2.3.1.16). Catalysed by acetyl-CoA acyltransferase: fadI, fadA.
* Biotin <=> Biotinyl-5'-AMP. ATP + Biotin <=> Diphosphate + Biotinyl-5'-AMP (R01074, EC 6.3.4.15). Catalysed by BirA family transcriptional regulator, biotin operon repressor / biotin---[acetyl-CoA-carboxylase] ligase: birA (Vch1786_I2608).
* Biotinyl-5'-AMP <=> Holo-[carboxylase]. Biotinyl-5'-AMP + Apo-[carboxylase] <=> AMP + Holo-[carboxylase] (R05145, EC 6.3.4.15). Catalysed by BirA family transcriptional regulator, biotin operon repressor / biotin---[acetyl-CoA-carboxylase] ligase: birA.
* HCO3- <=> CO2. HCO3- + H+ <=> CO2 + H2O (R10092, EC 4.2.1.1). Catalysed by carbonic anhydrase: Vch1786_I2897; carbonic anhydrase: cah (Vch1786_II0019).
* Starch <=> Dextrin. Starch <=> Dextrin + Maltose (R02112, EC 3.2.1.1). Catalysed by alpha-amylase: malS (Vch1786_II0549), Vch1786_II1041.
* Maltodextrin <=> Maltose. Maltodextrin + H2O <=> Maltose (R11262, EC 3.2.1.1). Catalysed by alpha-amylase: malS, Vch1786_II1041.
* Maltose <=> D-Glucose. Amylose + n D-Glucose <=> n Maltose (R05196, EC 2.4.1.25). Catalysed by 4-alpha-glucanotransferase: malQ.
* Tetrahydrobiopterin <=> 4a-Hydroxytetrahydrobiopterin. L-Phenylalanine + Tetrahydrobiopterin + Oxygen <=> L-Tyrosine + 4a-Hydroxytetrahydrobiopterin (R07211, EC 1.14.16.1). Catalysed by phenylalanine-4-hydroxylase: phhA.
* 4a-Hydroxytetrahydrobiopterin <=> Dihydrobiopterin. 4a-Hydroxytetrahydrobiopterin <=> Dihydrobiopterin + H2O (R04734, EC 4.2.1.96). Catalysed by 4a-hydroxytetrahydrobiopterin dehydratase: phhB (Vch1786_II0517).
* Tetrahydrobiopterin <=> 7,8-Dihydrobiopterin. Tetrahydrobiopterin + NADP+ <=> 7,8-Dihydrobiopterin + NADPH + H+ (R11765, EC 1.5.1.3). Catalysed by dihydrofolate reductase: folA.
* O-Acetyl-L-serine <=> S-Sulfo-L-cysteine. O-Acetyl-L-serine + Thiosulfate <=> S-Sulfo-L-cysteine + Acetate (R03132, EC 2.5.1.144). Catalysed by S-sulfo-L-cysteine synthase (O-acetyl-L-serine-dependent): cysM (Vch1786_I2842).
* N-Acetylneuraminate <=> N-Acetyl-D-mannosamine. N-Acetylneuraminate <=> N-Acetyl-D-mannosamine + Pyruvate (R01811, EC 4.1.3.3). Catalysed by N-acetylneuraminate lyase: Vch1786_I1270.
* Galactosylceramide <=> GM4. Galactosylceramide + N-Acetylneuraminate <=> GM4 + H2O (R04018, EC 3.2.1.18). Catalysed by sialidase: nanH (Vch1786_I1277).
* Reduced FMN <=> FMN. Reduced FMN + NADP+ <=> FMN + NADPH + H+ (R05706, EC 1.5.1.38). Catalysed by FMN reductase (NADPH): Vch1786_I0223.
* Reduced FMN <=> Prenylated FMNH2. Dimethylallyl phosphate + Reduced FMN <=> Prenylated FMNH2 + Orthophosphate (R11225, EC 2.5.1.129). Catalysed by flavin prenyltransferase: ubiX.
* Trimethylamine <=> Trimethylamine N-oxide. Trimethylamine + 2 Ferricytochrome c + H2O <=> Trimethylamine N-oxide + 2 Ferrocytochrome c + 2 H+ (R02560, EC 1.7.2.3). Catalysed by trimethylamine-N-oxide reductase (cytochrome c): Vch1786_I1192; trimethylamine-N-oxide reductase (cytochrome c): Vch1786_I1442.
* Molybdoenzyme molybdenum cofactor <=> Guanylyl molybdenum cofactor. Molybdoenzyme molybdenum cofactor + GTP <=> Guanylyl molybdenum cofactor + Diphosphate (R11581, EC 2.7.7.77). Catalysed by molybdenum cofactor guanylyltransferase: mobA (Vch1786_I1024).
* 5-Oxoproline <=> L-Glutamate. ATP + 5-Oxoproline + 2 H2O <=> ADP + Orthophosphate + L-Glutamate (R00251, EC 3.5.2.9). Catalysed by 5-oxoprolinase (ATP-hydrolysing) subunit A: Vch1786_II0466; 5-oxoprolinase (ATP-hydrolysing) subunit C: Vch1786_II0468.
* Propanoate <=> Propanoyl-CoA. ATP + Propanoate + CoA <=> AMP + Diphosphate + Propanoyl-CoA (R00925, EC 6.2.1.1, 6.2.1.17). Catalysed by acetyl-CoA synthetase: acs; propionyl-CoA synthetase: Vch1786_I0842.
* Propanoate <=> Propanoyl phosphate. ATP + Propanoate <=> ADP + Propanoyl phosphate (R01353, EC 2.7.2.1). Catalysed by acetate kinase: Vch1786_I0602, Vch1786_II1026.
* D-Tagatose 6-phosphate <=> D-Tagatose 1,6-bisphosphate. D-Tagatose 6-phosphate + ATP <=> D-Tagatose 1,6-bisphosphate + ADP (R03236, EC 2.7.1.11). Catalysed by 6-phosphofructokinase 1: pfkA.
* D-Tagatose 6-phosphate <=> D-Tagatose 1,6-bisphosphate. CTP + D-Tagatose 6-phosphate <=> CDP + D-Tagatose 1,6-bisphosphate (R03237, EC 2.7.1.11). Catalysed by 6-phosphofructokinase 1: pfkA.
* D-Tagatose 6-phosphate <=> D-Tagatose 1,6-bisphosphate. UTP + D-Tagatose 6-phosphate <=> UDP + D-Tagatose 1,6-bisphosphate (R03238, EC 2.7.1.11). Catalysed by 6-phosphofructokinase 1: pfkA.
* D-Tagatose 6-phosphate <=> D-Tagatose 1,6-bisphosphate. ITP + D-Tagatose 6-phosphate <=> IDP + D-Tagatose 1,6-bisphosphate (R03239, EC 2.7.1.11). Catalysed by 6-phosphofructokinase 1: pfkA.
* myo-Inositol 4-phosphate <=> myo-Inositol. myo-Inositol 4-phosphate + H2O <=> myo-Inositol + Orthophosphate (R01186, EC 3.1.3.25). Catalysed by myo-inositol-1(or 4)-monophosphatase: Vch1786_I0251.
* 4-Aminobutyraldehyde <=> 4-Aminobutanoate. 4-Aminobutyraldehyde + NADP+ + H2O <=> 4-Aminobutanoate + NADPH + H+ (R01986, EC 1.2.1.3). Catalysed by aldehyde dehydrogenase (NAD+): Vch1786_I0326.
* 4-Aminobutyraldehyde <=> 4-Aminobutanoate. 4-Aminobutyraldehyde + NAD+ + H2O <=> 4-Aminobutanoate + NADH + H+ (R02549, EC 1.2.1.3). Catalysed by aldehyde dehydrogenase (NAD+): Vch1786_I0326.
* Putrescine <=> N-Acetylputrescine. Acetyl-CoA + Putrescine <=> CoA + N-Acetylputrescine (R01154, EC 2.3.1.57). Catalysed by diamine N-acetyltransferase: speG (Vch1786_II0634).
* Putrescine <=> Carboxyspermidine. Putrescine + L-Aspartate 4-semialdehyde + NADPH + H+ <=> Carboxyspermidine + H2O + NADP+ (R09079, EC 1.5.1.43). Catalysed by carboxynorspermidine synthase: Vch1786_I1124.
* Carboxyspermidine <=> Spermidine. Carboxyspermidine <=> Spermidine + CO2 (R09081, EC 4.1.1.96). Catalysed by carboxynorspermidine decarboxylase: nspC.
* 3,4-Dihydroxymandelaldehyde <=> 3,4-Dihydroxyphenylethyleneglycol. 3,4-Dihydroxyphenylethyleneglycol + NAD+ <=> 3,4-Dihydroxymandelaldehyde + NADH + H+ (R04880, EC 1.1.1.1). Catalysed by acetaldehyde dehydrogenase / alcohol dehydrogenase: adhE.
* L-Glutamate 5-semialdehyde <=> L-Glutamate. L-Glutamate 5-semialdehyde + NAD+ + H2O <=> L-Glutamate + NADH + H+ (R00245, EC 1.2.1.88). Catalysed by RHH-type transcriptional regulator, proline utilization regulon repressor / proline dehydrogenase / delta 1-pyrroline-5-carboxylate dehydrogenase: Vch1786_II0759.
* 3'-Phosphoadenylyl sulfate <=> Adenylyl sulfate. 3'-Phosphoadenylyl sulfate + H2O <=> Adenylyl sulfate + Orthophosphate (R00508, EC 3.1.3.7). Catalysed by 3'(2'), 5'-bisphosphate nucleotidase: cysQ (Vch1786_I2216).
* Lactose <=> alpha-D-Glucose + D-Galactose. Lactose + H2O <=> alpha-D-Glucose + D-Galactose (R01678, EC 3.2.1.23). Catalysed by beta-galactosidase: lacZ (Vch1786_I1828).
* Raffinose <=> Sucrose. Raffinose + H2O <=> D-Galactose + Sucrose (R01103, EC 3.2.1.22). Catalysed by alpha-galactosidase: Vch1786_I1190.
* Raffinose <=> Melibiose. Raffinose + H2O <=> Melibiose + D-Fructose (R02410, EC 3.2.1.26). Catalysed by beta-fructofuranosidase: cscA.
* Melibiose <=> D-Glucose. Melibiose + H2O <=> D-Galactose + D-Glucose (R01101, EC 3.2.1.22). Catalysed by alpha-galactosidase: Vch1786_I1190.
* Stachyose <=> D-Gal alpha 1->6D-Gal alpha 1->6D-Glucose. Stachyose + H2O <=> D-Gal alpha 1->6D-Gal alpha 1->6D-Glucose + D-Fructose (R03635, EC 3.2.1.26). Catalysed by beta-fructofuranosidase: cscA.
* D-Gal alpha 1->6D-Gal alpha 1->6D-Glucose <=> D-Galactose. D-Gal alpha 1->6D-Gal alpha 1->6D-Glucose + H2O <=> D-Galactose + Melibiose (R05549, EC 3.2.1.22). Catalysed by alpha-galactosidase: Vch1786_I1190.
* Raffinose <=> Stachyose. Stachyose + H2O <=> Raffinose + D-Galactose (R03634, EC 3.2.1.22). Catalysed by alpha-galactosidase: Vch1786_I1190.
* sn-Glycerol 3-phosphate <=> Glycerone phosphate. sn-Glycerol 3-phosphate + NAD+ <=> Glycerone phosphate + NADH + H+ (R00842, EC 1.1.1.94). Catalysed by glycerol-3-phosphate dehydrogenase (NAD(P)+): gpsA (Vch1786_I2145).
* sn-Glycerol 3-phosphate <=> Glycerone phosphate. sn-Glycerol 3-phosphate + NADP+ <=> Glycerone phosphate + NADPH + H+ (R00844, EC 1.1.1.94). Catalysed by glycerol-3-phosphate dehydrogenase (NAD(P)+): gpsA.
* sn-Glycerol 3-phosphate <=> Glycerol. ATP + Glycerol <=> ADP + sn-Glycerol 3-phosphate (R00847, EC 2.7.1.30). Catalysed by glycerol kinase: glpK (Vch1786_II0430).
* sn-Glycerol 3-phosphate <=> Glycerone phosphate. sn-Glycerol 3-phosphate + FAD <=> Glycerone phosphate + FADH2 (R00848, EC 1.1.5.3). Catalysed by glycerol-3-phosphate dehydrogenase: glpD (Vch1786_II0341), glpA (Vch1786_II0434); glycerol-3-phosphate dehydrogenase subunit B: Vch1786_II0435; glycerol-3-phosphate dehydrogenase subunit C: glpC (Vch1786_II0436).
* sn-Glycerol 3-phosphate <=> 1-Acyl-sn-glycerol 3-phosphate. Acyl phosphate + sn-Glycerol 3-phosphate <=> 1-Acyl-sn-glycerol 3-phosphate + Orthophosphate (R12241, EC 2.3.1.275). Catalysed by acyl phosphate:glycerol-3-phosphate acyltransferase: Vch1786_I2829.
* 1,2-Diacyl-sn-glycerol <=> Phosphatidate. ATP + 1,2-Diacyl-sn-glycerol <=> ADP + Phosphatidate (R02240, EC 2.7.1.107). Catalysed by diacylglycerol kinase (ATP): dgkA (Vch1786_II0399).
* N-Acetyl-D-glucosamine 6-phosphate <=> D-Glucosamine 6-phosphate. N-Acetyl-D-glucosamine 6-phosphate + H2O <=> D-Glucosamine 6-phosphate + Acetate (R02059, EC 3.5.1.25). Catalysed by N-acetylglucosamine-6-phosphate deacetylase: nagA (Vch1786_I0499), Vch1786_I1276.
* N-Acetyl-D-glucosamine 6-phosphate <=> N-Acetyl-D-mannosamine 6-phosphate (R02087, EC 5.1.3.9). Catalysed by N-acylglucosamine-6-phosphate 2-epimerase: Vch1786_I1274.
* N-Acetyl-D-glucosamine 6-phosphate <=> N-Acetylmuramic acid 6-phosphate. (R)-Lactate + N-Acetyl-D-glucosamine 6-phosphate <=> N-Acetylmuramic acid 6-phosphate + H2O (R08555, EC 4.2.1.126). Catalysed by N-acetylmuramic acid 6-phosphate etherase: Vch1786_I0194, murQ (Vch1786_I2488).
* Lactosylceramide <=> Globotriaosylceramide. H2O + Globotriaosylceramide <=> D-Galactose + Lactosylceramide (R05961, EC 3.2.1.22). Catalysed by alpha-galactosidase: Vch1786_I1190.
* Globotriaosylceramide <=> Globoside. H2O + Globoside <=> N-Acetyl-D-galactosamine + Globotriaosylceramide (R05963, EC 3.2.1.52). Catalysed by hexosaminidase: chb-1, chb-2.
* GM3 <=> GM2. GM2 + H2O <=> GM3 + N-Acetyl-D-galactosamine (R06004, EC 3.2.1.52). Catalysed by hexosaminidase: chb-1, chb-2.
* CDP-diacylglycerol <=> Phosphatidylglycerophosphate. CDP-diacylglycerol + sn-Glycerol 3-phosphate <=> CMP + Phosphatidylglycerophosphate (R01801, EC 2.7.8.5). Catalysed by CDP-diacylglycerol---glycerol-3-phosphate 3-phosphatidyltransferase: pgsA (Vch1786_I0719).

The pathway described above: Metabolic pathways - Vibrio cholerae O1 2010EL-1786
KEGG pathway vce01100
